Peptidoglycan biosynthesis - Sphingopyxis macrogoltabida EY-1
KEGG pathway smag00550
Organism: Sphingopyxis macrogoltabida EY-1 (Prokaryotes > Bacteria > Alphaproteobacteria > Sphingopyxis)
Genes are placed on KEGG's reference pathway by orthology. The organism may not use every step.
Class: Metabolism > Glycan biosynthesis and metabolism

[Reactions]
  UDP-N-acetyl-alpha-D-glucosamine => UDP-N-acetyl-3-(1-carboxyvinyl)-D-glucosamine. Phosphoenolpyruvate + UDP-N-acetyl-alpha-D-glucosamine <=> UDP-N-acetyl-3-(1-carboxyvinyl)-D-glucosamine + Orthophosphate (R00660, EC 2.5.1.7). Catalysed by UDP-N-acetylglucosamine 1-carboxyvinyltransferase: AN936_03370.
  UDP-N-acetyl-3-(1-carboxyvinyl)-D-glucosamine => UDP-N-acetylmuramate. UDP-N-acetylmuramate + NAD+ <=> UDP-N-acetyl-3-(1-carboxyvinyl)-D-glucosamine + NADH + H+ (R03191, EC 1.3.1.98). Catalysed by UDP-N-acetylmuramate dehydrogenase: AN936_12620.
  UDP-N-acetylmuramate => UDP-N-acetylmuramoyl-L-alanine. ATP + UDP-N-acetylmuramate + L-Alanine <=> ADP + Orthophosphate + UDP-N-acetylmuramoyl-L-alanine (R03193, EC 6.3.2.8). Catalysed by UDP-N-acetylmuramate--alanine ligase: murC (AN936_12625), AN936_12720.
  UDP-N-acetylmuramoyl-L-alanine => UDP-N-acetylmuramoyl-L-alanyl-D-glutamate. ATP + UDP-N-acetylmuramoyl-L-alanine + D-Glutamate <=> ADP + Orthophosphate + UDP-N-acetylmuramoyl-L-alanyl-D-glutamate (R02783, EC 6.3.2.9). Catalysed by UDP-N-acetylmuramoylalanine--D-glutamate ligase: AN936_12640.
  UDP-N-acetylmuramoyl-L-alanyl-gamma-D-glutamyl-L-lysine + D-Alanyl-D-alanine => UDPMurNAc(oyl-L-Ala-D-gamma-Glu-L-Lys-D-Ala-D-Ala). ATP + UDP-N-acetylmuramoyl-L-alanyl-gamma-D-glutamyl-L-lysine + D-Alanyl-D-alanine <=> ADP + Orthophosphate + UDPMurNAc(oyl-L-Ala-D-gamma-Glu-L-Lys-D-Ala-D-Ala) (R04573, EC 6.3.2.10). Catalysed by UDP-N-acetylmuramoyl-tripeptide--D-alanyl-D-alanine ligase: AN936_12650.
  UDPMurNAc(oyl-L-Ala-D-gamma-Glu-L-Lys-D-Ala-D-Ala) + di-trans,poly-cis-Undecaprenyl phosphate => MurAc(oyl-L-Ala-D-gamma-Glu-L-Lys-D-Ala-D-Ala)-diphospho-undecaprenol. UDPMurNAc(oyl-L-Ala-D-gamma-Glu-L-Lys-D-Ala-D-Ala) + di-trans,poly-cis-Undecaprenyl phosphate <=> UMP + MurAc(oyl-L-Ala-D-gamma-Glu-L-Lys-D-Ala-D-Ala)-diphospho-undecaprenol (R05629, EC 2.7.8.13). Catalysed by phospho-N-acetylmuramoyl-pentapeptide-transferase: mraY (AN936_12645).
  MurAc(oyl-L-Ala-D-gamma-Glu-L-Lys-D-Ala-D-Ala)-diphospho-undecaprenol => Undecaprenyl-diphospho-N-acetylmuramoyl-(N-acetylglucosamine)-L-alanyl-gamma-D-glutamyl-L-lysyl-D-alanyl-D-alanine. MurAc(oyl-L-Ala-D-gamma-Glu-L-Lys-D-Ala-D-Ala)-diphospho-undecaprenol + UDP-N-acetyl-alpha-D-glucosamine <=> Undecaprenyl-diphospho-N-acetylmuramoyl-(N-acetylglucosamine)-L-alanyl-gamma-D-glutamyl-L-lysyl-D-alanyl-D-alanine + UDP (R05662, EC 2.4.1.227). Catalysed by UDP-N-acetylglucosamine--N-acetylmuramyl-(pentapeptide) pyrophosphoryl-undecaprenol N-acetylglucosamine transferase: AN936_12630.
  UDP-N-acetylmuramoyl-L-alanyl-D-glutamate => UDP-N-acetylmuramoyl-L-alanyl-gamma-D-glutamyl-meso-2,6-diaminopimelate. ATP + UDP-N-acetylmuramoyl-L-alanyl-D-glutamate + meso-2,6-Diaminoheptanedioate <=> ADP + Orthophosphate + UDP-N-acetylmuramoyl-L-alanyl-gamma-D-glutamyl-meso-2,6-diaminopimelate (R02788, EC 6.3.2.13). Catalysed by UDP-N-acetylmuramoyl-L-alanyl-D-glutamate--2,6-diaminopimelate ligase: AN936_12655.
  UDP-N-acetylmuramoyl-L-alanyl-gamma-D-glutamyl-meso-2,6-diaminopimelate + D-Alanyl-D-alanine => UDP-N-acetylmuramoyl-L-alanyl-D-glutamyl-6-carboxy-L-lysyl-D-alanyl-D-alanine. ATP + UDP-N-acetylmuramoyl-L-alanyl-gamma-D-glutamyl-meso-2,6-diaminopimelate + D-Alanyl-D-alanine <=> ADP + Orthophosphate + UDP-N-acetylmuramoyl-L-alanyl-D-glutamyl-6-carboxy-L-lysyl-D-alanyl-D-alanine (R04617, EC 6.3.2.10). Catalysed by UDP-N-acetylmuramoyl-tripeptide--D-alanyl-D-alanine ligase: AN936_12650.
  UDP-N-acetylmuramoyl-L-alanyl-D-glutamyl-6-carboxy-L-lysyl-D-alanyl-D-alanine + di-trans,poly-cis-Undecaprenyl phosphate => Undecaprenyl-diphospho-N-acetylmuramoyl-L-alanyl-D-glutamyl-meso-2,6-diaminopimeloyl-D-alanyl-D-alanine. UDP-N-acetylmuramoyl-L-alanyl-D-glutamyl-6-carboxy-L-lysyl-D-alanyl-D-alanine + di-trans,poly-cis-Undecaprenyl phosphate <=> UMP + Undecaprenyl-diphospho-N-acetylmuramoyl-L-alanyl-D-glutamyl-meso-2,6-diaminopimeloyl-D-alanyl-D-alanine (R05630, EC 2.7.8.13). Catalysed by phospho-N-acetylmuramoyl-pentapeptide-transferase: mraY.
  Undecaprenyl-diphospho-N-acetylmuramoyl-L-alanyl-D-glutamyl-meso-2,6-diaminopimeloyl-D-alanyl-D-alanine => Undecaprenyl-diphospho-N-acetylmuramoyl-(N-acetylglucosamine)-L-alanyl-D-glutamyl-meso-2,6-diaminopimeloyl-D-alanyl-D-alanine. Undecaprenyl-diphospho-N-acetylmuramoyl-L-alanyl-D-glutamyl-meso-2,6-diaminopimeloyl-D-alanyl-D-alanine + UDP-N-acetyl-alpha-D-glucosamine <=> Undecaprenyl-diphospho-N-acetylmuramoyl-(N-acetylglucosamine)-L-alanyl-D-glutamyl-meso-2,6-diaminopimeloyl-D-alanyl-D-alanine + UDP (R05032, EC 2.4.1.227). Catalysed by UDP-N-acetylglucosamine--N-acetylmuramyl-(pentapeptide) pyrophosphoryl-undecaprenol N-acetylglucosamine transferase: AN936_12630.
  UDP-N-acetyl-3-(1-carboxyvinyl)-D-glucosamine => UDP-N-acetylmuramate. UDP-N-acetylmuramate + NADP+ <=> UDP-N-acetyl-3-(1-carboxyvinyl)-D-glucosamine + NADPH + H+ (R03192, EC 1.3.1.98). Catalysed by UDP-N-acetylmuramate dehydrogenase: AN936_12620.
  D-Alanine <=> D-Alanyl-D-alanine. ATP + 2 D-Alanine <=> ADP + Orthophosphate + D-Alanyl-D-alanine (R01150, EC 6.3.2.4). Catalysed by D-alanine-D-alanine ligase: AN936_04730, AN936_12615.
  trans,trans-Farnesyl diphosphate => di-trans,poly-cis-Undecaprenyl diphosphate. trans,trans-Farnesyl diphosphate + 8 Isopentenyl diphosphate <=> di-trans,poly-cis-Undecaprenyl diphosphate + 8 Diphosphate (R06447, EC 2.5.1.31). Catalysed by undecaprenyl diphosphate synthase: AN936_04280.
  di-trans,poly-cis-Undecaprenyl diphosphate => di-trans,poly-cis-Undecaprenyl phosphate. di-trans,poly-cis-Undecaprenyl diphosphate + H2O <=> di-trans,poly-cis-Undecaprenyl phosphate + Orthophosphate (R05627, EC 3.6.1.27). Catalysed by undecaprenyl-diphosphatase: AN936_13930.

[Other genes on the map]
  AN936_11850: monofunctional biosynthetic peptidoglycan transglycosylase [K03814; EC 2.4.99.28]
  AN936_09925: penicillin-binding protein [K05366; EC 2.4.99.28, 3.4.16.4]
  AN936_21045: penicillin-binding protein [K05366; EC 2.4.99.28, 3.4.16.4]
  AN936_22440: penicillin-binding protein [K05366; EC 2.4.99.28, 3.4.16.4]
  AN936_18925: penicillin-binding protein 1C [K05367; EC 2.4.99.28]
  AN936_12635: cell division protein FtsW [K03588; EC 2.4.99.28]
  AN936_06325: rod shape-determining protein RodA [K05837; EC 2.4.99.28]
  AN936_06330: penicillin-binding protein [K05515; EC 3.4.16.4]
  AN936_12660: peptidoglycan glycosyltransferase [K03587; EC 3.4.16.4]
  AN936_08960: hypothetical protein [K07258; EC 3.4.16.4]
